A KEGG organism pathway
Organism: Luteitalea pratensis (Prokaryotes > Bacteria > Acidobacteriota > Luteitalea) (part 1 of 8)
Genes are placed on KEGG's reference pathway by orthology. The organism may not use every step.

Reaction sequence 1:
(1) Acetyl-[acyl-carrier protein] + Malonyl-[acyl-carrier protein] <=> Acetoacetyl-[acp]. Acetyl-[acyl-carrier protein] + Malonyl-[acyl-carrier protein] <=> Acetoacetyl-[acp] + CO2 + Acyl-carrier protein (R04355, EC 2.3.1.179, 2.3.1.41). Catalysed by 3-oxoacyl-[acyl-carrier-protein] synthase I: fabB (LuPra_01314); 3-oxoacyl-[acyl-carrier-protein] synthase II: fabF_1 (LuPra_03029), fabF_2 (LuPra_04424), fabF_3 (LuPra_05569), fabF_4 (LuPra_05574).
(2) Acetoacetyl-[acp] <=> (3R)-3-Hydroxybutanoyl-[acyl-carrier protein]. (3R)-3-Hydroxybutanoyl-[acyl-carrier protein] + NADP+ <=> Acetoacetyl-[acp] + NADPH + H+ (R04533, EC 1.1.1.100). Catalysed by 3-oxoacyl-[acyl-carrier protein] reductase: fabG_3 (LuPra_00446), fabG_5 (LuPra_01907), fabG_6 (LuPra_02530), actIII (LuPra_04331), fabG_8 (LuPra_04426), fabG_9 (LuPra_05573), fabG_10 (LuPra_05965).
(3) (3R)-3-Hydroxybutanoyl-[acyl-carrier protein] <=> But-2-enoyl-[acyl-carrier protein]. (3R)-3-Hydroxybutanoyl-[acyl-carrier protein] <=> But-2-enoyl-[acyl-carrier protein] + H2O (R04428, EC 4.2.1.59). Catalysed by 3-hydroxyacyl-[acyl-carrier-protein] dehydratase: fabZ_1 (LuPra_05584), fabZ_2 (LuPra_06287).
(4) But-2-enoyl-[acyl-carrier protein] <=> Butyryl-[acp]. Butyryl-[acp] + NAD+ <=> But-2-enoyl-[acyl-carrier protein] + NADH + H+ (R04429, EC 1.3.1.9). Catalysed by enoyl-[acyl-carrier protein] reductase I: fabI (LuPra_00736). Alternatively: Butyryl-[acp] + NADP+ <=> But-2-enoyl-[acyl-carrier protein] + NADPH + H+ (R04430, EC 1.3.1.10). Catalysed by enoyl-[acyl-carrier protein] reductase I: fabI.
(5) Butyryl-[acp] + Malonyl-[acyl-carrier protein] <=> 3-Oxohexanoyl-[acp]. Butyryl-[acp] + Malonyl-[acyl-carrier protein] <=> 3-Oxohexanoyl-[acp] + CO2 + Acyl-carrier protein (R04952, EC 2.3.1.179, 2.3.1.41). Catalysed by 3-oxoacyl-[acyl-carrier-protein] synthase I: fabB; 3-oxoacyl-[acyl-carrier-protein] synthase II: fabF_1, fabF_2, fabF_3, fabF_4.
(6) 3-Oxohexanoyl-[acp] <=> (3R)-3-Hydroxyhexanoyl-[acyl-carrier protein]. (3R)-3-Hydroxyhexanoyl-[acyl-carrier protein] + NADP+ <=> 3-Oxohexanoyl-[acp] + NADPH + H+ (R04953, EC 1.1.1.100). Catalysed by 3-oxoacyl-[acyl-carrier protein] reductase: fabG_3, fabG_5, fabG_6, actIII, fabG_8, fabG_9, fabG_10.
(7) (3R)-3-Hydroxyhexanoyl-[acyl-carrier protein] <=> trans-Hex-2-enoyl-[acp]. (3R)-3-Hydroxyhexanoyl-[acyl-carrier protein] <=> trans-Hex-2-enoyl-[acp] + H2O (R04954, EC 4.2.1.59). Catalysed by 3-hydroxyacyl-[acyl-carrier-protein] dehydratase: fabZ_1, fabZ_2.
(8) trans-Hex-2-enoyl-[acp] <=> Hexanoyl-[acp]. Hexanoyl-[acp] + NAD+ <=> trans-Hex-2-enoyl-[acp] + NADH + H+ (R04955, EC 1.3.1.9). Catalysed by enoyl-[acyl-carrier protein] reductase I: fabI. Alternatively: Hexanoyl-[acp] + NADP+ <=> trans-Hex-2-enoyl-[acp] + NADPH + H+ (R04956, EC 1.3.1.10). Catalysed by enoyl-[acyl-carrier protein] reductase I: fabI.
(9) Hexanoyl-[acp] + Malonyl-[acyl-carrier protein] <=> 3-Oxooctanoyl-[acp]. Hexanoyl-[acp] + Malonyl-[acyl-carrier protein] <=> 3-Oxooctanoyl-[acp] + CO2 + Acyl-carrier protein (R04957, EC 2.3.1.179, 2.3.1.41). Catalysed by 3-oxoacyl-[acyl-carrier-protein] synthase I: fabB; 3-oxoacyl-[acyl-carrier-protein] synthase II: fabF_1, fabF_2, fabF_3, fabF_4.
(10) 3-Oxooctanoyl-[acp] <=> (3R)-3-Hydroxyoctanoyl-[acyl-carrier protein]. (3R)-3-Hydroxyoctanoyl-[acyl-carrier protein] + NADP+ <=> 3-Oxooctanoyl-[acp] + NADPH + H+ (R04536, EC 1.1.1.100). Catalysed by 3-oxoacyl-[acyl-carrier protein] reductase: fabG_3, fabG_5, fabG_6, actIII, fabG_8, fabG_9, fabG_10.
(11) (3R)-3-Hydroxyoctanoyl-[acyl-carrier protein] <=> trans-Oct-2-enoyl-[acp]. (3R)-3-Hydroxyoctanoyl-[acyl-carrier protein] <=> trans-Oct-2-enoyl-[acp] + H2O (R04537, EC 4.2.1.59). Catalysed by 3-hydroxyacyl-[acyl-carrier-protein] dehydratase: fabZ_1, fabZ_2.
(12) trans-Oct-2-enoyl-[acp] <=> Octanoyl-[acp]. Octanoyl-[acp] + NAD+ <=> trans-Oct-2-enoyl-[acp] + NADH + H+ (R04958, EC 1.3.1.9). Catalysed by enoyl-[acyl-carrier protein] reductase I: fabI. Alternatively: Octanoyl-[acp] + NADP+ <=> trans-Oct-2-enoyl-[acp] + NADPH + H+ (R04959, EC 1.3.1.10). Catalysed by enoyl-[acyl-carrier protein] reductase I: fabI.
(13) Octanoyl-[acp] + Malonyl-[acyl-carrier protein] <=> 3-Oxodecanoyl-[acp]. Octanoyl-[acp] + Malonyl-[acyl-carrier protein] <=> 3-Oxodecanoyl-[acp] + CO2 + Acyl-carrier protein (R04960, EC 2.3.1.179, 2.3.1.41). Catalysed by 3-oxoacyl-[acyl-carrier-protein] synthase I: fabB; 3-oxoacyl-[acyl-carrier-protein] synthase II: fabF_1, fabF_2, fabF_3, fabF_4.
(14) 3-Oxodecanoyl-[acp] <=> (3R)-3-Hydroxydecanoyl-[acyl-carrier protein]. (3R)-3-Hydroxydecanoyl-[acyl-carrier protein] + NADP+ <=> 3-Oxodecanoyl-[acp] + NADPH (R04534, EC 1.1.1.100). Catalysed by 3-oxoacyl-[acyl-carrier protein] reductase: fabG_3, fabG_5, fabG_6, actIII, fabG_8, fabG_9, fabG_10.
(15) (3R)-3-Hydroxydecanoyl-[acyl-carrier protein] <=> trans-Dec-2-enoyl-[acp]. (3R)-3-Hydroxydecanoyl-[acyl-carrier protein] <=> trans-Dec-2-enoyl-[acp] + H2O (R04535, EC 4.2.1.59). Catalysed by 3-hydroxyacyl-[acyl-carrier-protein] dehydratase: fabZ_1, fabZ_2.
(16) trans-Dec-2-enoyl-[acp] <=> Decanoyl-[acp]. Decanoyl-[acp] + NAD+ <=> trans-Dec-2-enoyl-[acp] + NADH + H+ (R04961, EC 1.3.1.9). Catalysed by enoyl-[acyl-carrier protein] reductase I: fabI. Alternatively: Decanoyl-[acp] + NADP+ <=> trans-Dec-2-enoyl-[acp] + NADPH + H+ (R04962, EC 1.3.1.10). Catalysed by enoyl-[acyl-carrier protein] reductase I: fabI.
(17) Decanoyl-[acp] + Malonyl-[acyl-carrier protein] <=> 3-Oxododecanoyl-[acp]. Decanoyl-[acp] + Malonyl-[acyl-carrier protein] <=> 3-Oxododecanoyl-[acp] + CO2 + Acyl-carrier protein (R04963, EC 2.3.1.179, 2.3.1.41). Catalysed by 3-oxoacyl-[acyl-carrier-protein] synthase I: fabB; 3-oxoacyl-[acyl-carrier-protein] synthase II: fabF_1, fabF_2, fabF_3, fabF_4.
(18) 3-Oxododecanoyl-[acp] <=> (3R)-3-Hydroxydodecanoyl-[acyl-carrier protein]. (3R)-3-Hydroxydodecanoyl-[acyl-carrier protein] + NADP+ <=> 3-Oxododecanoyl-[acp] + NADPH + H+ (R04964, EC 1.1.1.100). Catalysed by 3-oxoacyl-[acyl-carrier protein] reductase: fabG_3, fabG_5, fabG_6, actIII, fabG_8, fabG_9, fabG_10.
(19) (3R)-3-Hydroxydodecanoyl-[acyl-carrier protein] <=> trans-Dodec-2-enoyl-[acp]. (3R)-3-Hydroxydodecanoyl-[acyl-carrier protein] <=> trans-Dodec-2-enoyl-[acp] + H2O (R04965, EC 4.2.1.59). Catalysed by 3-hydroxyacyl-[acyl-carrier-protein] dehydratase: fabZ_1, fabZ_2.
(20) trans-Dodec-2-enoyl-[acp] <=> Dodecanoyl-[acyl-carrier protein]. Dodecanoyl-[acyl-carrier protein] + NAD+ <=> trans-Dodec-2-enoyl-[acp] + NADH + H+ (R04724, EC 1.3.1.9). Catalysed by enoyl-[acyl-carrier protein] reductase I: fabI. Alternatively: Dodecanoyl-[acyl-carrier protein] + NADP+ <=> trans-Dodec-2-enoyl-[acp] + NADPH + H+ (R04725, EC 1.3.1.10). Catalysed by enoyl-[acyl-carrier protein] reductase I: fabI.
(21) Dodecanoyl-[acyl-carrier protein] + Malonyl-[acyl-carrier protein] <=> 3-Oxotetradecanoyl-[acp]. Dodecanoyl-[acyl-carrier protein] + Malonyl-[acyl-carrier protein] <=> 3-Oxotetradecanoyl-[acp] + CO2 + Acyl-carrier protein (R04726, EC 2.3.1.179, 2.3.1.41). Catalysed by 3-oxoacyl-[acyl-carrier-protein] synthase I: fabB; 3-oxoacyl-[acyl-carrier-protein] synthase II: fabF_1, fabF_2, fabF_3, fabF_4.
(22) 3-Oxotetradecanoyl-[acp] <=> (3R)-3-Hydroxytetradecanoyl-[acyl-carrier protein]. (3R)-3-Hydroxytetradecanoyl-[acyl-carrier protein] + NADP+ <=> 3-Oxotetradecanoyl-[acp] + NADPH + H+ (R04566, EC 1.1.1.100). Catalysed by 3-oxoacyl-[acyl-carrier protein] reductase: fabG_3, fabG_5, fabG_6, actIII, fabG_8, fabG_9, fabG_10.
(23) (3R)-3-Hydroxytetradecanoyl-[acyl-carrier protein] <=> trans-Tetradec-2-enoyl-[acp]. (3R)-3-Hydroxytetradecanoyl-[acyl-carrier protein] <=> trans-Tetradec-2-enoyl-[acp] + H2O (R04568, EC 4.2.1.59). Catalysed by 3-hydroxyacyl-[acyl-carrier-protein] dehydratase: fabZ_1, fabZ_2.
(24) trans-Tetradec-2-enoyl-[acp] <=> Tetradecanoyl-[acp]. Tetradecanoyl-[acp] + NAD+ <=> trans-Tetradec-2-enoyl-[acp] + NADH + H+ (R04966, EC 1.3.1.9). Catalysed by enoyl-[acyl-carrier protein] reductase I: fabI. Alternatively: Tetradecanoyl-[acp] + NADP+ <=> trans-Tetradec-2-enoyl-[acp] + NADPH + H+ (R04967, EC 1.3.1.10). Catalysed by enoyl-[acyl-carrier protein] reductase I: fabI.
(25) Tetradecanoyl-[acp] + Malonyl-[acyl-carrier protein] <=> 3-Oxohexadecanoyl-[acp]. Tetradecanoyl-[acp] + Malonyl-[acyl-carrier protein] <=> 3-Oxohexadecanoyl-[acp] + CO2 + Acyl-carrier protein (R04968, EC 2.3.1.179, 2.3.1.41). Catalysed by 3-oxoacyl-[acyl-carrier-protein] synthase I: fabB; 3-oxoacyl-[acyl-carrier-protein] synthase II: fabF_1, fabF_2, fabF_3, fabF_4.
(26) 3-Oxohexadecanoyl-[acp] <=> (3R)-3-Hydroxypalmitoyl-[acyl-carrier protein]. (3R)-3-Hydroxypalmitoyl-[acyl-carrier protein] + NADP+ <=> 3-Oxohexadecanoyl-[acp] + NADPH + H+ (R04543, EC 1.1.1.100). Catalysed by 3-oxoacyl-[acyl-carrier protein] reductase: fabG_3, fabG_5, fabG_6, actIII, fabG_8, fabG_9, fabG_10.
(27) (3R)-3-Hydroxypalmitoyl-[acyl-carrier protein] <=> trans-Hexadec-2-enoyl-[acp]. (3R)-3-Hydroxypalmitoyl-[acyl-carrier protein] <=> trans-Hexadec-2-enoyl-[acp] + H2O (R04544, EC 4.2.1.59). Catalysed by 3-hydroxyacyl-[acyl-carrier-protein] dehydratase: fabZ_1, fabZ_2.
(28) trans-Hexadec-2-enoyl-[acp] <=> Hexadecanoyl-[acp]. Hexadecanoyl-[acp] + NAD+ <=> trans-Hexadec-2-enoyl-[acp] + NADH + H+ (R04969, EC 1.3.1.9). Catalysed by enoyl-[acyl-carrier protein] reductase I: fabI. Alternatively: Hexadecanoyl-[acp] + NADP+ <=> trans-Hexadec-2-enoyl-[acp] + NADPH + H+ (R04970, EC 1.3.1.10). Catalysed by enoyl-[acyl-carrier protein] reductase I: fabI.

Reaction sequence 2:
(1) Acetyl-CoA + Oxaloacetate <=> Citrate. Citrate + CoA <=> Acetyl-CoA + H2O + Oxaloacetate (R00351, EC 2.3.3.1, 2.3.3.5). Catalysed by citrate synthase: aarA (LuPra_03045), citZ (LuPra_05874).
(2) Citrate <=> Isocitrate. Citrate <=> cis-Aconitate + H2O (R01325, EC 4.2.1.3). Catalysed by aconitate hydratase: acn (LuPra_04632). Then: Isocitrate <=> cis-Aconitate + H2O (R01900, EC 4.2.1.3). Catalysed by aconitate hydratase: acn. Alternatively: Citrate <=> Isocitrate (R01324, EC 4.2.1.3). Catalysed by aconitate hydratase: acn.
(3) Isocitrate <=> 2-Oxoglutarate. Isocitrate + NADP+ <=> Oxalosuccinate + NADPH + H+ (R01899, EC 1.1.1.42). Catalysed by isocitrate dehydrogenase: icd_1 (LuPra_04163). Then: Oxalosuccinate <=> 2-Oxoglutarate + CO2 (R00268, EC 1.1.1.42). Catalysed by isocitrate dehydrogenase: icd_1. Alternatively: Isocitrate + NADP+ <=> 2-Oxoglutarate + CO2 + NADPH + H+ (R00267, EC 1.1.1.42). Catalysed by isocitrate dehydrogenase: icd_1. Alternatively: Isocitrate + NAD+ <=> 2-Oxoglutarate + CO2 + NADH + H+ (R00709, EC 1.1.1.41). Catalysed by isocitrate dehydrogenase (NAD+): icd_2 (LuPra_05591).
(4) 2-Oxoglutarate + Enzyme N6-(lipoyl)lysine => [Dihydrolipoyllysine-residue succinyltransferase] S-succinyldihydrolipoyllysine. 2-Oxoglutarate + Thiamin diphosphate <=> 3-Carboxy-1-hydroxypropyl-ThPP + CO2 (R00621, EC 1.2.4.2). Catalysed by 2-oxoglutarate dehydrogenase E1 component: odhA (LuPra_03576). Then: 3-Carboxy-1-hydroxypropyl-ThPP + Enzyme N6-(lipoyl)lysine <=> [Dihydrolipoyllysine-residue succinyltransferase] S-succinyldihydrolipoyllysine + Thiamin diphosphate (R03316, EC 1.2.4.2). Catalysed by 2-oxoglutarate dehydrogenase E1 component: odhA. Alternatively: 2-Oxoglutarate + Enzyme N6-(lipoyl)lysine <=> [Dihydrolipoyllysine-residue succinyltransferase] S-succinyldihydrolipoyllysine + CO2 (R01700, EC 1.2.4.2). Catalysed by 2-oxoglutarate dehydrogenase E1 component: odhA.
(5) [Dihydrolipoyllysine-residue succinyltransferase] S-succinyldihydrolipoyllysine => Succinyl-CoA + Enzyme N6-(dihydrolipoyl)lysine. Succinyl-CoA + Enzyme N6-(dihydrolipoyl)lysine <=> CoA + [Dihydrolipoyllysine-residue succinyltransferase] S-succinyldihydrolipoyllysine (R02570, EC 2.3.1.61). Catalysed by 2-oxoglutarate dehydrogenase E2 component (dihydrolipoamide succinyltransferase): odhB (LuPra_03577).
(6) Enzyme N6-(dihydrolipoyl)lysine <=> Enzyme N6-(lipoyl)lysine. Enzyme N6-(dihydrolipoyl)lysine + NAD+ <=> Enzyme N6-(lipoyl)lysine + NADH + H+ (R07618, EC 1.8.1.4). Catalysed by dihydrolipoyl dehydrogenase: lpdA (LuPra_04691), lpdG (LuPra_06037).
* Alternative to steps 4-5: 2-Oxoglutarate <=> Succinyl-CoA. 2 Reduced ferredoxin + Succinyl-CoA + CO2 + 2 H+ <=> 2 Oxidized ferredoxin + 2-Oxoglutarate + CoA (R01197, EC 1.2.7.11, 1.2.7.3). Catalysed by 2-oxoglutarate/2-oxoacid ferredoxin oxidoreductase subunit alpha: korA (LuPra_04156); 2-oxoglutarate/2-oxoacid ferredoxin oxidoreductase subunit beta: korB (LuPra_04155).
(7) Succinyl-CoA <=> Succinate. ATP + Succinate + CoA <=> ADP + Orthophosphate + Succinyl-CoA (R00405, EC 6.2.1.5). Catalysed by succinyl-CoA synthetase alpha subunit: sucD (LuPra_04157); succinyl-CoA synthetase beta subunit: sucC (LuPra_04158).
(8) Succinate <=> Fumarate. Quinone + Succinate <=> Hydroquinone + Fumarate (R02164, EC 1.3.5.1). Catalysed by succinate dehydrogenase flavoprotein subunit: sdhA (LuPra_00634), frdA_2 (LuPra_04160); succinate dehydrogenase iron-sulfur subunit: frdB_1 (LuPra_00635), frdB_3 (LuPra_04161); succinate dehydrogenase cytochrome b subunit: LuPra_04159; succinate dehydrogenase flavoprotein subunit: frdA_1 (LuPra_03968); succinate dehydrogenase iron-sulfur subunit: frdB_2 (LuPra_03969); succinate dehydrogenase subunit C: frdC (LuPra_03970); succinate dehydrogenase subunit D: frdD (LuPra_03971).
(9) Fumarate <=> (S)-Malate. (S)-Malate <=> Fumarate + H2O (R01082, EC 4.2.1.2). Catalysed by fumarate hydratase, class II: fumC (LuPra_05451).
(10) (S)-Malate <=> Oxaloacetate. (S)-Malate + NAD+ <=> Oxaloacetate + NADH + H+ (R00342, EC 1.1.1.37). Catalysed by malate dehydrogenase: mdh_2 (LuPra_04162), mdh_3 (LuPra_06031).

Reaction sequence 3:
(1) beta-D-Glucose 6-phosphate <=> D-Glucono-1,5-lactone 6-phosphate. beta-D-Glucose 6-phosphate + NADP+ <=> D-Glucono-1,5-lactone 6-phosphate + NADPH + H+ (R02736, EC 1.1.1.363, 1.1.1.49). Catalysed by glucose-6-phosphate 1-dehydrogenase: zwf (LuPra_02956). Alternatively: beta-D-Glucose 6-phosphate + NAD+ <=> D-Glucono-1,5-lactone 6-phosphate + NADH + H+ (R10907, EC 1.1.1.363). Catalysed by glucose-6-phosphate 1-dehydrogenase: zwf.
(2) D-Glucono-1,5-lactone 6-phosphate <=> 6-Phospho-D-gluconate. D-Glucono-1,5-lactone 6-phosphate + H2O <=> 6-Phospho-D-gluconate (R02035, EC 3.1.1.31). Catalysed by 6-phosphogluconolactonase: pgl_3 (LuPra_02957); 6-phosphogluconolactonase: pgl_1 (LuPra_02034), pgl_2 (LuPra_02171).
(3) 6-Phospho-D-gluconate <=> D-Ribulose 5-phosphate. 6-Phospho-D-gluconate + NADP+ <=> D-Ribulose 5-phosphate + CO2 + NADPH + H+ (R01528, EC 1.1.1.44). Catalysed by 6-phosphogluconate dehydrogenase: gndA (LuPra_00224). Alternatively: 6-Phospho-D-gluconate + NAD+ <=> D-Ribulose 5-phosphate + CO2 + NADH + H+ (R10221, EC 1.1.1.343). Catalysed by 6-phosphogluconate dehydrogenase: gndA.
(4) D-Ribulose 5-phosphate <=> D-Xylulose 5-phosphate (R01529, EC 5.1.3.1). Catalysed by ribulose-phosphate 3-epimerase: rpe (LuPra_03749).
(5) From the product of step 3: D-Ribulose 5-phosphate <=> D-Ribose 5-phosphate. D-Ribose 5-phosphate <=> D-Ribulose 5-phosphate (R01056, EC 5.3.1.6). Catalysed by ribose 5-phosphate isomerase B: rpiB (LuPra_03256), ywlF (LuPra_05863).
(6) D-Ribose 5-phosphate + D-Xylulose 5-phosphate <=> Sedoheptulose 7-phosphate + D-Glyceraldehyde 3-phosphate. Sedoheptulose 7-phosphate + D-Glyceraldehyde 3-phosphate <=> D-Ribose 5-phosphate + D-Xylulose 5-phosphate (R01641, EC 2.2.1.1). Catalysed by transketolase: tktB (LuPra_05589).
(7) Sedoheptulose 7-phosphate + D-Glyceraldehyde 3-phosphate <=> D-Erythrose 4-phosphate + D-Fructose 6-phosphate (R08575, EC 2.2.1.2). Catalysed by transaldolase: tal_1 (LuPra_04978), tal_2 (LuPra_05472).
(8) D-Erythrose 4-phosphate + D-Xylulose 5-phosphate <=> D-Fructose 6-phosphate + D-Glyceraldehyde 3-phosphate. D-Fructose 6-phosphate + D-Glyceraldehyde 3-phosphate <=> D-Erythrose 4-phosphate + D-Xylulose 5-phosphate (R01067, EC 2.2.1.1). Catalysed by transketolase: tktB.
(9) D-Fructose 6-phosphate <=> alpha-D-Glucose 6-phosphate. alpha-D-Glucose 6-phosphate <=> D-Fructose 6-phosphate (R13199, EC 5.3.1.9). Catalysed by glucose-6-phosphate isomerase: pgi (LuPra_02955).
(10) alpha-D-Glucose 6-phosphate <=> beta-D-Glucose 6-phosphate (R02739, EC 5.3.1.9). Catalysed by glucose-6-phosphate isomerase: pgi.

Reaction sequence 4:
(1) Pyruvate <=> (S)-2-Acetolactate. (S)-2-Acetolactate + CO2 <=> 2 Pyruvate (R00226, EC 2.2.1.6). Catalysed by acetolactate synthase I/II/III large subunit: ilvB (LuPra_03182); acetolactate synthase I/III small subunit: ilvH (LuPra_03181).
(2) (S)-2-Acetolactate <=> 3-Hydroxy-3-methyl-2-oxobutanoic acid (R05071, EC 1.1.1.86). Catalysed by ketol-acid reductoisomerase: ilvC (LuPra_03180).
(3) 3-Hydroxy-3-methyl-2-oxobutanoic acid => (R)-2,3-Dihydroxy-3-methylbutanoate. (R)-2,3-Dihydroxy-3-methylbutanoate + NADP+ <=> 3-Hydroxy-3-methyl-2-oxobutanoic acid + NADPH + H+ (R04440, EC 1.1.1.86). Catalysed by ketol-acid reductoisomerase: ilvC.
* Alternative to steps 2-3: (S)-2-Acetolactate => (R)-2,3-Dihydroxy-3-methylbutanoate. (R)-2,3-Dihydroxy-3-methylbutanoate + NADP+ <=> (S)-2-Acetolactate + NADPH + H+ (R04439, EC 1.1.1.86). Catalysed by ketol-acid reductoisomerase: ilvC.
(4) (R)-2,3-Dihydroxy-3-methylbutanoate <=> 3-Methyl-2-oxobutanoic acid. (R)-2,3-Dihydroxy-3-methylbutanoate <=> 3-Methyl-2-oxobutanoic acid + H2O (R04441, EC 4.2.1.9). Catalysed by dihydroxy-acid dehydratase: ilvD_2 (LuPra_03183).
(5) 3-Methyl-2-oxobutanoic acid <=> L-Valine. L-Valine + 2-Oxoglutarate <=> 3-Methyl-2-oxobutanoic acid + L-Glutamate (R01214, EC 2.6.1.42). Catalysed by branched-chain amino acid aminotransferase: dat_1 (LuPra_03451), ilvK (LuPra_05710).
(6) New starting compound: 2-Oxobutanoate <=> (S)-2-Aceto-2-hydroxybutanoate. Pyruvate + 2-Oxobutanoate <=> (S)-2-Aceto-2-hydroxybutanoate + CO2 (R08648, EC 2.2.1.6). Catalysed by acetolactate synthase I/II/III large subunit: ilvB; acetolactate synthase I/III small subunit: ilvH.
(7) (S)-2-Aceto-2-hydroxybutanoate <=> (R)-3-Hydroxy-3-methyl-2-oxopentanoate (R05069, EC 1.1.1.86). Catalysed by ketol-acid reductoisomerase: ilvC.
(8) (R)-3-Hydroxy-3-methyl-2-oxopentanoate => (R)-2,3-Dihydroxy-3-methylpentanoate. (R)-2,3-Dihydroxy-3-methylpentanoate + NADP+ <=> (R)-3-Hydroxy-3-methyl-2-oxopentanoate + NADPH + H+ (R05068, EC 1.1.1.86). Catalysed by ketol-acid reductoisomerase: ilvC.
(9) (R)-2,3-Dihydroxy-3-methylpentanoate <=> (S)-3-Methyl-2-oxopentanoic acid. (R)-2,3-Dihydroxy-3-methylpentanoate <=> (S)-3-Methyl-2-oxopentanoic acid + H2O (R05070, EC 4.2.1.9). Catalysed by dihydroxy-acid dehydratase: ilvD_2.
(10) (S)-3-Methyl-2-oxopentanoic acid <=> L-Isoleucine. L-Isoleucine + 2-Oxoglutarate <=> (S)-3-Methyl-2-oxopentanoic acid + L-Glutamate (R02199, EC 2.6.1.42). Catalysed by branched-chain amino acid aminotransferase: dat_1, ilvK.

Reaction sequence 5:
(1) 5-Phospho-alpha-D-ribose 1-diphosphate + L-Glutamine <=> 5-Phosphoribosylamine. 5-Phosphoribosylamine + Diphosphate + L-Glutamate <=> L-Glutamine + 5-Phospho-alpha-D-ribose 1-diphosphate + H2O (R01072, EC 2.4.2.14). Catalysed by amidophosphoribosyltransferase: purF (LuPra_00543).
(2) 5-Phosphoribosylamine <=> 5'-Phosphoribosylglycinamide. ATP + 5-Phosphoribosylamine + Glycine <=> ADP + Orthophosphate + 5'-Phosphoribosylglycinamide (R04144, EC 6.3.4.13). Catalysed by phosphoribosylamine---glycine ligase: purD (LuPra_00535).
(3) 5'-Phosphoribosylglycinamide <=> 5'-Phosphoribosyl-N-formylglycinamide. 10-Formyltetrahydrofolate + 5'-Phosphoribosylglycinamide <=> Tetrahydrofolate + 5'-Phosphoribosyl-N-formylglycinamide (R04325, EC 2.1.2.2). Catalysed by phosphoribosylglycinamide formyltransferase 1: purN (LuPra_00547).
(4) 5'-Phosphoribosyl-N-formylglycinamide <=> 2-(Formamido)-N1-(5'-phosphoribosyl)acetamidine. ATP + 5'-Phosphoribosyl-N-formylglycinamide + L-Glutamine + H2O <=> ADP + Orthophosphate + 2-(Formamido)-N1-(5'-phosphoribosyl)acetamidine + L-Glutamate (R04463, EC 6.3.5.3). Catalysed by phosphoribosylformylglycinamidine synthase subunit PurS: LuPra_00539; phosphoribosylformylglycinamidine synthase subunit PurQ / glutaminase: purQ (LuPra_00540); phosphoribosylformylglycinamidine synthase subunit PurL: purL (LuPra_00542).
(5) 2-(Formamido)-N1-(5'-phosphoribosyl)acetamidine <=> Aminoimidazole ribotide. ATP + 2-(Formamido)-N1-(5'-phosphoribosyl)acetamidine <=> ADP + Orthophosphate + Aminoimidazole ribotide (R04208, EC 6.3.3.1). Catalysed by phosphoribosylformylglycinamidine cyclo-ligase: purM (LuPra_00545).
(6) Aminoimidazole ribotide <=> 5-Carboxyamino-1-(5-phospho-D-ribosyl)imidazole. ATP + Aminoimidazole ribotide + HCO3- <=> ADP + Orthophosphate + 5-Carboxyamino-1-(5-phospho-D-ribosyl)imidazole (R07404, EC 6.3.4.18). Catalysed by 5-(carboxyamino)imidazole ribonucleotide synthase: purK (LuPra_06123).
(7) 5-Carboxyamino-1-(5-phospho-D-ribosyl)imidazole <=> 1-(5-Phospho-D-ribosyl)-5-amino-4-imidazolecarboxylate (R07405, EC 5.4.99.18). Catalysed by 5-(carboxyamino)imidazole ribonucleotide mutase: purE (LuPra_06124).
(8) 1-(5-Phospho-D-ribosyl)-5-amino-4-imidazolecarboxylate <=> 1-(5'-Phosphoribosyl)-5-amino-4-(N-succinocarboxamide)-imidazole. ATP + 1-(5-Phospho-D-ribosyl)-5-amino-4-imidazolecarboxylate + L-Aspartate <=> ADP + Orthophosphate + 1-(5'-Phosphoribosyl)-5-amino-4-(N-succinocarboxamide)-imidazole (R04591, EC 6.3.2.6). Catalysed by phosphoribosylaminoimidazole-succinocarboxamide synthase: purC (LuPra_04239).
(9) 1-(5'-Phosphoribosyl)-5-amino-4-(N-succinocarboxamide)-imidazole <=> 1-(5'-Phosphoribosyl)-5-amino-4-imidazolecarboxamide. 1-(5'-Phosphoribosyl)-5-amino-4-(N-succinocarboxamide)-imidazole <=> Fumarate + 1-(5'-Phosphoribosyl)-5-amino-4-imidazolecarboxamide (R04559, EC 4.3.2.2). Catalysed by adenylosuccinate lyase: purB (LuPra_00538).
(10) 1-(5'-Phosphoribosyl)-5-amino-4-imidazolecarboxamide <=> 1-(5'-Phosphoribosyl)-5-formamido-4-imidazolecarboxamide. 10-Formyltetrahydrofolate + 1-(5'-Phosphoribosyl)-5-amino-4-imidazolecarboxamide <=> Tetrahydrofolate + 1-(5'-Phosphoribosyl)-5-formamido-4-imidazolecarboxamide (R04560, EC 2.1.2.3). Catalysed by phosphoribosylaminoimidazolecarboxamide formyltransferase / IMP cyclohydrolase: purH (LuPra_04928).
(11) 1-(5'-Phosphoribosyl)-5-formamido-4-imidazolecarboxamide <=> IMP. IMP + H2O <=> 1-(5'-Phosphoribosyl)-5-formamido-4-imidazolecarboxamide (R01127, EC 3.5.4.10). Catalysed by phosphoribosylaminoimidazolecarboxamide formyltransferase / IMP cyclohydrolase: purH.

Reaction sequence 6:
(1) L-Glutamate <=> L-Glutamyl-tRNA(Glu). tRNA(Glu) + L-Glutamate + ATP <=> L-Glutamyl-tRNA(Glu) + Diphosphate + AMP (R05578, EC 6.1.1.17, 6.1.1.24). Catalysed by glutamyl-tRNA synthetase: gltX1_1 (LuPra_00049), gltX1_2 (LuPra_04905).
(2) L-Glutamyl-tRNA(Glu) <=> (S)-4-Amino-5-oxopentanoate. L-Glutamyl-tRNA(Glu) + NADPH + H+ <=> (S)-4-Amino-5-oxopentanoate + tRNA(Glu) + NADP+ (R04109, EC 1.2.1.70). Catalysed by glutamyl-tRNA reductase: hemA (LuPra_05949).
(3) (S)-4-Amino-5-oxopentanoate <=> 5-Aminolevulinate. 5-Aminolevulinate <=> (S)-4-Amino-5-oxopentanoate (R02272, EC 5.4.3.8). Catalysed by glutamate-1-semialdehyde 2,1-aminomutase: hemL2 (LuPra_05953).
(4) 5-Aminolevulinate <=> Porphobilinogen. 2 5-Aminolevulinate <=> Porphobilinogen + 2 H2O (R00036, EC 4.2.1.24). Catalysed by porphobilinogen synthase: hemB (LuPra_05952).
(5) Porphobilinogen <=> Hydroxymethylbilane. 4 Porphobilinogen + H2O <=> Hydroxymethylbilane + 4 Ammonia (R00084, EC 2.5.1.61). Catalysed by hydroxymethylbilane synthase: hemC (LuPra_05950).
(6) Hydroxymethylbilane <=> Uroporphyrinogen III. Hydroxymethylbilane <=> Uroporphyrinogen III + H2O (R03165, EC 4.2.1.75). Catalysed by uroporphyrinogen III methyltransferase / synthase: cysG_4 (LuPra_05951).
(7) Uroporphyrinogen III <=> Coproporphyrinogen III. Uroporphyrinogen III <=> Coproporphyrinogen III + 4 CO2 (R03197, EC 4.1.1.37). Catalysed by uroporphyrinogen decarboxylase: hemE (LuPra_03870).
(8) Coproporphyrinogen III <=> Protoporphyrinogen IX. Coproporphyrinogen III + 2 S-Adenosyl-L-methionine <=> Protoporphyrinogen IX + 2 CO2 + 2 L-Methionine + 2 5'-Deoxyadenosine (R06895, EC 1.3.98.3). Catalysed by oxygen-independent coproporphyrinogen III oxidase: hemN_1 (LuPra_01815).
(9) Protoporphyrinogen IX <=> Protoporphyrin. Protoporphyrinogen IX + 3 Oxygen <=> Protoporphyrin + 3 Hydrogen peroxide (R03222, EC 1.3.3.4). Catalysed by protoporphyrinogen/coproporphyrinogen III oxidase: hemY_1 (LuPra_01817), hemY_2 (LuPra_03871). Alternatively: Protoporphyrinogen IX + 3 Quinone <=> Protoporphyrin + 3 Hydroquinone (R09489, EC 1.3.5.3). Catalysed by menaquinone-dependent protoporphyrinogen oxidase: hemG (LuPra_03992).
(10) Protoporphyrin <=> Heme. Protoporphyrin + Fe2+ <=> Heme + 2 H+ (R00310, EC 4.98.1.1). Catalysed by protoporphyrin/coproporphyrin ferrochelatase: hemH_1 (LuPra_01816), hemH_2 (LuPra_03691).

Reaction sequence 7:
(1) alpha-D-Glucose <=> alpha-D-Glucose 6-phosphate. ATP + alpha-D-Glucose <=> ADP + alpha-D-Glucose 6-phosphate (R01786, EC 2.7.1.2). Catalysed by glucokinase: glk (LuPra_05609); glucokinase: glkA (LuPra_00257), mak_1 (LuPra_01442).
(2) alpha-D-Glucose 6-phosphate <=> D-Fructose 6-phosphate. Reaction R13199 (pgi), as in step 9 of reaction sequence 3.
(3) D-Fructose 6-phosphate <=> D-Fructose 1,6-bisphosphate. ATP + D-Fructose 6-phosphate <=> ADP + D-Fructose 1,6-bisphosphate (R00756, EC 2.7.1.11). Catalysed by 6-phosphofructokinase 1: pfp (LuPra_03988); ATP-dependent phosphofructokinase / diphosphate-dependent phosphofructokinase: pfkA1 (LuPra_04193).
(4) D-Fructose 1,6-bisphosphate <=> Glycerone phosphate + D-Glyceraldehyde 3-phosphate (R01068, EC 4.1.2.13). Catalysed by fructose-bisphosphate aldolase, class I: fbaB (LuPra_06012).
(5) Glycerone phosphate <=> D-Glyceraldehyde 3-phosphate. D-Glyceraldehyde 3-phosphate <=> Glycerone phosphate (R01015, EC 5.3.1.1). Catalysed by triosephosphate isomerase (TIM): tpiA (LuPra_05062).
(6) D-Glyceraldehyde 3-phosphate <=> 3-Phospho-D-glyceroyl phosphate. D-Glyceraldehyde 3-phosphate + Orthophosphate + NAD+ <=> 3-Phospho-D-glyceroyl phosphate + NADH + H+ (R01061, EC 1.2.1.12). Catalysed by glyceraldehyde 3-phosphate dehydrogenase (phosphorylating): gap1 (LuPra_05060).
(7) 3-Phospho-D-glyceroyl phosphate <=> 3-Phospho-D-glycerate. ATP + 3-Phospho-D-glycerate <=> ADP + 3-Phospho-D-glyceroyl phosphate (R01512, EC 2.7.2.3). Catalysed by phosphoglycerate kinase: pgk (LuPra_05061).
(8) 3-Phospho-D-glycerate <=> 2-Phospho-D-glycerate. 2-Phospho-D-glycerate <=> 3-Phospho-D-glycerate (R01518, EC 5.4.2.12). Catalysed by 2,3-bisphosphoglycerate-independent phosphoglycerate mutase: gpmI (LuPra_00519).
(9) 2-Phospho-D-glycerate <=> Phosphoenolpyruvate. 2-Phospho-D-glycerate <=> Phosphoenolpyruvate + H2O (R00658, EC 4.2.1.11). Catalysed by enolase 1/2/3: eno (LuPra_00520).
(10) Phosphoenolpyruvate <=> Pyruvate. ATP + Pyruvate <=> ADP + Phosphoenolpyruvate (R00200, EC 2.7.1.40). Catalysed by pyruvate kinase: pyk (LuPra_05725).

Reaction sequence 8:
(1) L-Glutamyl-tRNA(Glu) <=> (S)-4-Amino-5-oxopentanoate. Reaction R04109 (hemA), as in step 2 of reaction sequence 6.
(2) (S)-4-Amino-5-oxopentanoate <=> 5-Aminolevulinate. Reaction R02272 (hemL2), as in step 3 of reaction sequence 6.
(3) 5-Aminolevulinate <=> Porphobilinogen. Reaction R00036 (hemB), as in step 4 of reaction sequence 6.
(4) Porphobilinogen <=> Hydroxymethylbilane. Reaction R00084 (hemC), as in step 5 of reaction sequence 6.
(5) Hydroxymethylbilane <=> Uroporphyrinogen III. Reaction R03165 (cysG_4), as in step 6 of reaction sequence 6.
(6) Uroporphyrinogen III <=> Coproporphyrinogen III. Reaction R03197 (hemE), as in step 7 of reaction sequence 6.
(7) Coproporphyrinogen III <=> Coproporphyrin III. Coproporphyrinogen III + 3 Oxygen <=> Coproporphyrin III + 3 Hydrogen peroxide (R04178, EC 1.3.3.15). Catalysed by protoporphyrinogen/coproporphyrinogen III oxidase: hemY_1, hemY_2.
(8) Coproporphyrin III <=> Fe-coproporphyrin III. Fe-coproporphyrin III + 2 H+ <=> Coproporphyrin III + Fe2+ (R11329, EC 4.99.1.9). Catalysed by protoporphyrin/coproporphyrin ferrochelatase: hemH_1, hemH_2.
(9) Fe-coproporphyrin III <=> Heme. Fe-coproporphyrin III + 2 Hydrogen peroxide <=> Heme + 2 CO2 + 4 H2O (R11522, EC 1.3.98.5). Catalysed by hydrogen peroxide-dependent heme synthase: LuPra_03258.

Reaction sequence 9:
(1) GTP <=> Formamidopyrimidine nucleoside triphosphate. GTP + H2O <=> Formamidopyrimidine nucleoside triphosphate (R00428, EC 3.5.4.16). Catalysed by GTP cyclohydrolase IA: folE (LuPra_04732).
(2) Formamidopyrimidine nucleoside triphosphate <=> 2,5-Diaminopyrimidine nucleoside triphosphate. Formamidopyrimidine nucleoside triphosphate + H2O <=> 2,5-Diaminopyrimidine nucleoside triphosphate + Formate (R05046, EC 3.5.4.16). Catalysed by GTP cyclohydrolase IA: folE.
(3) 2,5-Diaminopyrimidine nucleoside triphosphate <=> 2,5-Diamino-6-(5'-triphosphoryl-3',4'-trihydroxy-2'-oxopentyl)-amino-4-oxopyrimidine (R05048, EC 3.5.4.16). Catalysed by GTP cyclohydrolase IA: folE.
(4) 2,5-Diamino-6-(5'-triphosphoryl-3',4'-trihydroxy-2'-oxopentyl)-amino-4-oxopyrimidine <=> 7,8-Dihydroneopterin 3'-triphosphate. 7,8-Dihydroneopterin 3'-triphosphate + H2O <=> 2,5-Diamino-6-(5'-triphosphoryl-3',4'-trihydroxy-2'-oxopentyl)-amino-4-oxopyrimidine (R04639, EC 3.5.4.16). Catalysed by GTP cyclohydrolase IA: folE.

This pathway is Metabolic pathways - Luteitalea pratensis.
KEGG pathway abac01100
Class: Pathway map
